LF_bin_7_pep (JianfengLiu1/Biohydrogen_GEMs_iMeta): Glycolysis / Gluconeogenesis
Organism: an organism or community that the file does not name
14 reactions and 16 genes.
The model file names no subsystems; reactions are grouped by the subsystem or pathway that their identifiers have in BiGG, VMH, KEGG or MetaCyc, so a group may be only a fragment of its pathway.

1. Enolase (ENO), EC 4.2.1.11
   D-Glycerate 2-phosphate ⇌ H2O + Phosphoenolpyruvate  (cytosol)
   Genes: LF_bin_7_GM001077
   Rhea 10164, 10165; KEGG R00658; MetaNetX MNXR97932

2. Glycine-cleavage complex (GCCc), EC 1.8.1.4
   Dihydrolipolprotein H2S2X + NAD+ → H+ + Lipoylprotein S2X + NADH  (cytosol)
   Genes: LF_bin_7_GM001194 or (LF_bin_7_GM001194 and LF_bin_7_GM001491 and LF_bin_7_GM001492)
   KEGG R03815; MetaNetX MNXR100069

3. GalMr_2
   Alpha D-glucose ⇌ D-Glucose  (cytosol)

4. Hexokinase (D-glucose:ATP) (HEX1), EC 2.7.1.1, 2.7.1.2
   ATP + D-Glucose → ADP + D-Glucose 6-phosphate + H+  (cytosol)
   Genes: LF_bin_7_GM001214
   Rhea 17825, 17826; KEGG R00299; MetaNetX MNXR100612

5. Glucose-6-phosphate isomerase (PGI), EC 5.3.1.9
   D-Glucose 6-phosphate ⇌ D-Fructose 6-phosphate  (cytosol)
   Genes: LF_bin_7_GM001189
   MetaNetX MNXR102535

6. Phosphofructokinase (PFK), EC 2.7.1.11
   ATP + D-Fructose 6-phosphate → ADP + D-Fructose 1,6-bisphosphate + H+  (cytosol)
   Genes: LF_bin_7_GM001027 or LF_bin_7_GM001517
   Rhea 16109, 16110; MetaNetX MNXR102507

7. Fructose-bisphosphate aldolase (FBA), EC 4.1.2.13
   D-Fructose 1,6-bisphosphate ⇌ Dihydroxyacetone phosphate + Glyceraldehyde 3-phosphate  (cytosol)
   Genes: LF_bin_7_GM001314
   Rhea 14729, 14730; KEGG R01068; MetaNetX MNXR99459

8. Triose-phosphate isomerase (TPI), EC 5.3.1.1
   Dihydroxyacetone phosphate ⇌ Glyceraldehyde 3-phosphate  (cytosol)
   Genes: LF_bin_7_GM000148
   Rhea 18585, 18586; KEGG R01015; MetaNetX MNXR104918

9. Glyceraldehyde-3-phosphate dehydrogenase (GAPD), EC 1.2.1.12, 1.2.1.59
   Glyceraldehyde 3-phosphate + NAD+ + Phosphate ⇌ 3-Phospho-D-glyceroyl phosphate + H+ + NADH  (cytosol)
   Genes: LF_bin_7_GM000385 or LF_bin_7_GM001312
   Rhea 10300, 10301; KEGG R01061; MetaNetX MNXR100040

10. Glyceraldehyde-3-phosphate dehydrogenase (NAD(P)+) (phosphorylating) (GAPDi_nadp), EC 1.2.1.13, 1.2.1.59
   3-Phospho-D-glyceroyl phosphate + H+ + NADPH → Glyceraldehyde 3-phosphate + NADP+ + Phosphate  (cytosol)
   Genes: LF_bin_7_GM001312
   Rhea 10296, 10297; KEGG R01063; MetaNetX MNXR100041

11. Phosphoglycerate kinase (PGK), EC 2.7.2.3
   3-Phospho-D-glycerate + ATP ⇌ 3-Phospho-D-glyceroyl phosphate + ADP  (cytosol)
   Genes: LF_bin_7_GM000148 or LF_bin_7_GM000742
   Rhea 14801, 14802; KEGG R01512; MetaNetX MNXR102538

12. Pyruvate dehydrogenase (PDH), EC 1.2.1.51, 1.2.4.1, 1.8.1.4, 2.3.1.12
   CoA + NAD+ + Pyruvate → Acetyl-CoA + CO2 + NADH  (cytosol)
   Genes: LF_bin_7_GM001194
   Rhea 28042, 28043; KEGG R00209; MetaNetX MNXR102425

13. Phosphoglycerate mutase (PGM), EC 5.4.2.1, 5.4.2.11, 5.4.2.12
   D-Glycerate 2-phosphate ⇌ 3-Phospho-D-glycerate  (cytosol)
   Genes: LF_bin_7_GM000402
   Rhea 15901, 15902; KEGG R01518; MetaNetX MNXR102547

14. Pyruvate-ferredoxin oxidoreductase (POR_syn), EC 1.2.7.1, 1.2.7.11
   CoA + 2 Oxidized ferredoxin + Pyruvate → Acetyl-CoA + CO2 + 2 Reduced ferredoxin + H+  (cytosol)
   Genes: LF_bin_7_GM000956 or (LF_bin_7_GM000287 and LF_bin_7_GM000956)
   KEGG R01196; MetaNetX MNXR103066

Genes: LF_bin_7_GM001077, LF_bin_7_GM001314, LF_bin_7_GM000385, LF_bin_7_GM001312, LF_bin_7_GM001194, LF_bin_7_GM001491, LF_bin_7_GM001492, LF_bin_7_GM001214, LF_bin_7_GM001027, LF_bin_7_GM001517, LF_bin_7_GM001189, LF_bin_7_GM000148, LF_bin_7_GM000742, LF_bin_7_GM000402, LF_bin_7_GM000956, LF_bin_7_GM000287